One subsystem of bin_126 (David-Lee86/min-com-choc), a genome-scale metabolic model of an organism or community that the file does not name: 3 reactions and 2 genes.

1. 3-phosphatidyl-1'-glycerol-3'-phosphate synthase
   a CDP-diacylglycerol + sn-glycerol 3-phosphate -> CMP + a phosphatidylglycerophosphate + H+  (cytosol)

2. PGP phosphatase
   a phosphatidylglycerophosphate + H2O -> a phosphatidylglycerol + phosphate  (cytosol)
   Genes: bin_126_contig2_1319287_1319763_+

3. RXN0-7012
   a phosphatidylethanolamine + a phosphatidylglycerol -> a cardiolipin + ethanolamine  (cytosol)
   Genes: bin_126_contig2_1203265_1203834_+

Subsystem: cardiolipin biosynthesis III